Pathway: Nicotinate and nicotinamide metabolism - Vibrio parahaemolyticus BB22OP
KEGG pathway vpb00760
Organism: Vibrio parahaemolyticus BB22OP (Prokaryotes > Bacteria > other Gammaproteobacteria > Vibrio)
Projected from a reference pathway through KEGG orthologs, so not all of it need apply to this organism.
Class: Metabolism > Metabolism of cofactors and vitamins

[NAD biosynthesis, aspartate => quinolinate => NAD (module M00115, complete in this genome)]
1) L-Aspartate => Iminoaspartate. L-Aspartate + Oxygen <=> Iminoaspartate + Hydrogen peroxide (R00481, EC 1.4.3.16). Catalysed by L-aspartate oxidase: VPBB_2402.
2) Iminoaspartate => Quinolinate. Quinolinate + 2 H2O + Orthophosphate <=> Iminoaspartate + Glycerone phosphate (R04292, EC 2.5.1.72). Catalysed by quinolinate synthase: VPBB_1010.
3) Quinolinate => Nicotinate D-ribonucleotide. Nicotinate D-ribonucleotide + Diphosphate + CO2 <=> Quinolinate + 5-Phospho-alpha-D-ribose 1-diphosphate (R03348, EC 2.4.2.19). Catalysed by nicotinate-nucleotide pyrophosphorylase (carboxylating): VPBB_2344.
4) Nicotinate D-ribonucleotide <=> Deamino-NAD+. ATP + Nicotinate D-ribonucleotide <=> Diphosphate + Deamino-NAD+ (R03005, EC 2.7.7.18). Catalysed by nicotinate-nucleotide adenylyltransferase: VPBB_A0382.
5) Deamino-NAD+ => NAD+. ATP + Deamino-NAD+ + Ammonia <=> AMP + Diphosphate + NAD+ (R00189, EC 6.3.1.5). Catalysed by NAD+ synthase: VPBB_A0381.

[Further reactions]
Succinate semialdehyde => Succinate. Succinate semialdehyde + NAD+ + H2O <=> Succinate + NADH + H+ (R00713, EC 1.2.1.16). Catalysed by succinate-semialdehyde dehydrogenase / glutarate-semialdehyde dehydrogenase: VPBB_2450, VPBB_1630.
Succinate semialdehyde => Succinate. Succinate semialdehyde + NADP+ + H2O <=> Succinate + NADPH + H+ (R00714, EC 1.2.1.16, 1.2.1.79). Catalysed by succinate-semialdehyde dehydrogenase / glutarate-semialdehyde dehydrogenase: VPBB_2450, VPBB_1630.
Nicotinate D-ribonucleotide <=> Nicotinate. Nicotinate D-ribonucleotide + Diphosphate + ADP + Orthophosphate <=> Nicotinate + 5-Phospho-alpha-D-ribose 1-diphosphate + ATP + H2O + H+ (R01724, EC 6.3.4.21). Catalysed by nicotinate phosphoribosyltransferase: VPBB_A0290.
Nicotinate D-ribonucleotide => Nicotinate D-ribonucleoside. Nicotinate D-ribonucleotide + H2O <=> Nicotinate D-ribonucleoside + Orthophosphate (R03346, EC 3.1.3.5). Catalysed by 5'-nucleotidase: VPBB_A0799; 5'/3'-nucleotidase: VPBB_2380; 5'-nucleotidase / UDP-sugar diphosphatase: VPBB_0717, VPBB_1131.
Nicotinate D-ribonucleoside <=> Nicotinate. Nicotinate D-ribonucleoside + Orthophosphate <=> Nicotinate + alpha-D-Ribose 1-phosphate + H+ (R02295, EC 2.4.2.1). Catalysed by purine-nucleoside phosphorylase: VPBB_0061; purine-nucleoside phosphorylase: VPBB_A1347, VPBB_2259.
Deamino-NAD+ => Nicotinate D-ribonucleotide. Deamino-NAD+ + H2O <=> AMP + Nicotinate D-ribonucleotide (R03004, EC 3.6.1.22, 3.6.1.9). Catalysed by NAD+ diphosphatase: VPBB_2757; nucleoside triphosphate diphosphatase: VPBB_2387.
Nicotinamide => Nicotinate. Nicotinamide + H2O <=> Nicotinate + Ammonia (R01268, EC 3.5.1.19). Catalysed by nicotinamidase/pyrazinamidase: VPBB_A0287.
NAD+ => Nicotinamide D-ribonucleotide. NAD+ + H2O <=> AMP + Nicotinamide D-ribonucleotide (R00103, EC 3.6.1.22, 3.6.1.9). Catalysed by NAD+ diphosphatase: VPBB_2757; nucleoside triphosphate diphosphatase: VPBB_2387.
Nicotinamide D-ribonucleotide <=> NAD+. ATP + Nicotinamide D-ribonucleotide <=> Diphosphate + NAD+ (R00137, EC 2.7.7.18). Catalysed by nicotinate-nucleotide adenylyltransferase: VPBB_A0382.
NAD+ => NADP+. ATP + NAD+ <=> ADP + NADP+ (R00104, EC 2.7.1.23). Catalysed by NAD+ kinase: VPBB_0621.
NAD+ <=> NADP+. NADPH + NAD+ <=> NADP+ + NADH (R00112, EC 1.6.1.1). Catalysed by NAD(P) transhydrogenase: VPBB_2781.
NAD+ => Nicotinamide. NAD+ + Histone N6-acetyl-L-lysine + H2O <=> Nicotinamide + Histone-L-lysine + O-Acetyl-ADP-ribose + H+ (R10633, EC 2.3.1.286). Catalysed by NAD-dependent protein deacetylase/lipoamidase: VPBB_1430.
NAD+ => Nicotinamide. NAD+ + Protein N6-acetyl-L-lysine + H2O <=> Nicotinamide + Protein lysine + O-Acetyl-ADP-ribose + H+ (R10634, EC 2.3.1.286). Catalysed by NAD-dependent protein deacetylase/lipoamidase: VPBB_1430.
NAD+ <=> NADP+. NADPH + NAD+ + H+ <=> NADP+ + NADH + H+ (R13176, EC 7.1.1.1). Catalysed by proton-translocating NAD(P)+ transhydrogenase subunit alpha: VPBB_A0843; proton-translocating NAD(P)+ transhydrogenase subunit beta: VPBB_A0842.
Nicotinamide D-ribonucleotide => Nicotinate D-ribonucleotide. Nicotinamide D-ribonucleotide + H2O <=> Nicotinate D-ribonucleotide + Ammonia (R02322, EC 3.5.1.42). Catalysed by nicotinamide-nucleotide amidase: VPBB_2375.
Nicotinamide D-ribonucleotide => Nicotinamide-beta-riboside. Nicotinamide D-ribonucleotide + H2O <=> Nicotinamide-beta-riboside + Orthophosphate (R02323, EC 3.1.3.5). Catalysed by 5'-nucleotidase: VPBB_A0799; 5'/3'-nucleotidase: VPBB_2380; 5'-nucleotidase / UDP-sugar diphosphatase: VPBB_0717, VPBB_1131.
Nicotinamide-beta-riboside <=> Nicotinamide. Nicotinamide-beta-riboside + Orthophosphate <=> Nicotinamide + alpha-D-Ribose 1-phosphate (R02294, EC 2.4.2.1). Catalysed by purine-nucleoside phosphorylase: VPBB_0061; purine-nucleoside phosphorylase: VPBB_A1347, VPBB_2259.

[Modules complete in this genome]
NAD biosynthesis, aspartate => quinolinate => NAD (M00115)
